One subsystem of The Consensus Genome-Scale Metabolic Model of Yeast (hongzhonglu/digital_cell_course), a genome-scale metabolic model of Saccharomyces cerevisiae S288C: 15 reactions and 5 genes.

1. phytosphingosine synthesis, EC 1.-.-.-
   H+ + NADPH + oxygen + sphinganine → H2O + NADP(+) + phytosphingosine  (endoplasmic reticulum)
   Genes: SUR2 [YDR297W]
   Evidence: PMID 18296751, 9368039
   Note: MetaNetX ID curated (PR #220) | alternative MetaNetX ID MNXR110321 (PR #220)

2. sphingolipid long chain base kinase (phytosphingosine), EC 2.7.1.91
   ATP + phytosphingosine → ADP + H+ + phytosphingosine 1-phosphate  (endoplasmic reticulum)
   Genes: LCB5 [YLR260W] or LCB4 [YOR171C]
   Evidence: PMID 18296751, 9677363

3. sphingolipid long chain base kinase (sphinganine), EC 2.7.1.91
   ATP + sphinganine → ADP + H+ + sphinganine 1-phosphate  (endoplasmic reticulum)
   Genes: LCB5 [YLR260W] or LCB4 [YOR171C]
   Evidence: PMID 18296751, 9677363

4. ceramide-1 hydroxylase (24C), EC 1.-.-.-
   ceramide-1 (C24) + H+ + NADPH + oxygen → ceramide-2 (C24) + H2O + NADP(+)  (endoplasmic reticulum)
   Genes: SUR2 [YDR297W]
   Evidence: PMID 18296751, 9368039

5. ceramide-3 synthase (24C), EC 1.-.-.-
   ceramide-2 (C24) + H+ + NADPH + oxygen → ceramide-3 (C24) + H2O + NADP(+)  (endoplasmic reticulum)
   Genes: SCS7 [YMR272C]
   Evidence: PMID 18296751, 9368039

6. ceramide-4 synthase (24C), EC 1.-.-.-
   ceramide-3 (C24) + H+ + NADPH + oxygen → ceramide-4 (C24) + H2O + NADP(+)  (endoplasmic reticulum)
   Genes: SCS7 [YMR272C]
   Evidence: PMID 18296751, 9368039

7. dihydroceramidase, EC 3.5.1.-
   ceramide-2 (C24) + H2O → lignoceric acid + phytosphingosine  (endoplasmic reticulum)
   Genes: YDC1 [YPL087W]
   Evidence: PMID 10900202, 18296751
   Note: model.S(611,299) curated (PR #222)

8. dihydroceramidase, EC 3.5.1.-
   lignoceric acid + sphinganine ⇌ ceramide-1 (C24) + H2O  (endoplasmic reticulum)
   Genes: YDC1 [YPL087W]
   Evidence: PMID 10900202, 18296751
   Note: model.S(611,297) curated (PR #222)

9. ceramide-1 hydroxylase (24C), EC 1.-.-.-
   ceramide-1 (C24) + H+ + NADPH + oxygen → ceramide-2' (C24) + H2O + NADP(+)  (endoplasmic reticulum)
   Genes: SCS7 [YMR272C]
   Evidence: PMID 18296751, 9368039

10. ceramide-1 hydroxylase (26C), EC 1.-.-.-
   ceramide-1 (C26) + H+ + NADPH + oxygen → ceramide-2 (C26) + H2O + NADP(+)  (endoplasmic reticulum)
   Genes: SUR2 [YDR297W]
   Evidence: PMID 18296751, 9368039

11. ceramide-3 synthase (26C), EC 1.-.-.-
   ceramide-2 (C26) + H+ + NADPH + oxygen → ceramide-3 (C26) + H2O + NADP(+)  (endoplasmic reticulum)
   Genes: SCS7 [YMR272C]
   Evidence: PMID 18296751, 9368039

12. ceramide-4 synthase (26C), EC 1.-.-.-
   ceramide-3 (C26) + H+ + NADPH + oxygen → ceramide-4 (C26) + H2O + NADP(+)  (endoplasmic reticulum)
   Genes: SCS7 [YMR272C]
   Evidence: PMID 18296751, 9368039

13. dihydroceramidase, EC 3.5.1.-
   ceramide-2 (C26) + H2O → cerotic acid + phytosphingosine  (endoplasmic reticulum)
   Genes: YDC1 [YPL087W]
   Evidence: PMID 10900202, 18296751
   Note: model.S(611,300) curated (PR #222)

14. dihydroceramidase, EC 3.5.1.-
   cerotic acid + sphinganine ⇌ ceramide-1 (C26) + H2O  (endoplasmic reticulum)
   Genes: YDC1 [YPL087W]
   Evidence: PMID 10900202, 18296751
   Note: model.S(611,298) curated (PR #222)

15. ceramide-1 hydroxylase (26C), EC 1.-.-.-
   ceramide-1 (C26) + H+ + NADPH + oxygen → ceramide-2' (C26) + H2O + NADP(+)  (endoplasmic reticulum)
   Genes: SCS7 [YMR272C]
   Evidence: PMID 18296751, 9368039

Genes: SUR2, SCS7, YDC1, LCB5, LCB4

Subsystem: Sphingolipid metabolism